Fischerella-sp-NIES-3754 (paromita98/RECONSTRUCTION-OF-GENOME-SCALE-METABOLIC-MODEL): phosphatidylcholine acyl editing
Organism: an organism or community that the file does not name
33 reactions.

1. Butanoate:CoA ligase (AMP-forming), EC 6.2.1.3
   ATP + CoA + Butyrate -> PPi + H+ + AMP + Butyryl-CoA  (cytosol)

2. Palmitate:CoA ligase (AMP-forming), EC 6.2.1.3
   ATP + CoA + Palmitate -> PPi + H+ + AMP + Palmitoyl-CoA  (cytosol)

3. FACOAL140(ISO), EC 6.2.1.3
   ATP + CoA + fa1 -> PPi + AMP + fa1coa  (cytosol)

4. FACOAL150(anteiso), EC 6.2.1.3
   ATP + CoA + fa4 -> PPi + AMP + fa4coa  (cytosol)

5. FACOAL150(ISO), EC 6.2.1.3
   ATP + CoA + fa3 -> PPi + AMP + fa3coa  (cytosol)

6. FACOAL160(ISO), EC 6.2.1.3
   ATP + CoA + fa6 -> PPi + AMP + fa6coa  (cytosol)

7. FACOAL170(anteiso), EC 6.2.1.3
   ATP + CoA + fa12 -> PPi + AMP + fa12coa  (cytosol)

8. FACOAL170(ISO), EC 6.2.1.3
   ATP + CoA + fa11 -> PPi + AMP + fa11coa  (cytosol)

9. acyl-coenzyme A ligase, EC 6.2.1.3
   ATP + CoA + Myristic acid -> PPi + H+ + AMP + Myristoyl-CoA  (cytosol)

10. fatty-acid-CoA ligase (decanoate transport via vectoral Co-A coupling), EC 6.2.1.3
   ATP [cytosol] + CoA [cytosol] + H+ [extracellular space] + Decanoate [extracellular space] -> PPi [cytosol] + 2 H+ [cytosol] + AMP [cytosol] + Decanoyl-CoA [cytosol]

11. fatty-acid-CoA ligase (dodecanoate transport via vectoral Co-A coupling), EC 6.2.1.3
   ATP [cytosol] + CoA [cytosol] + H+ [extracellular space] + ddca [extracellular space] -> PPi [cytosol] + 2 H+ [cytosol] + AMP [cytosol] + Lauroyl-CoA [cytosol]

12. fatty-acid-CoA ligase (tetradecanoate transport via vectoral Co-A coupling), EC 6.2.1.3
   ATP [cytosol] + CoA [cytosol] + H+ [extracellular space] + Myristic acid [extracellular space] -> PPi [cytosol] + 2 H+ [cytosol] + AMP [cytosol] + Myristoyl-CoA [cytosol]

13. fatty-acid-CoA ligase (tetradecenoate transport via vectoral Co-A coupling), EC 6.2.1.3
   ATP [cytosol] + CoA [cytosol] + H+ [extracellular space] + tetradecenoate [extracellular space] -> PPi [cytosol] + H+ [cytosol] + AMP [cytosol] + Tetradecenoyl-CoA [cytosol]

14. fatty-acid-CoA ligase (hexadecanoate transport via vectoral Co-A coupling), EC 6.2.1.3
   ATP [cytosol] + CoA [cytosol] + H+ [extracellular space] + Palmitate [extracellular space] -> PPi [cytosol] + 2 H+ [cytosol] + AMP [cytosol] + Palmitoyl-CoA [cytosol]

15. fatty-acid-CoA ligase (hexadecenoate transport via vectoral Co-A coupling), EC 6.2.1.3
   ATP [cytosol] + CoA [cytosol] + H+ [extracellular space] + hexadecenoate [extracellular space] -> PPi [cytosol] + H+ [cytosol] + AMP [cytosol] + Hexadecenoyl-CoA [cytosol]

16. fatty-acid-CoA ligase (octadecanoate transport via vectoral Co-A coupling), EC 6.2.1.3
   ATP [cytosol] + CoA [cytosol] + H+ [extracellular space] + ocdca [extracellular space] -> PPi [cytosol] + 2 H+ [cytosol] + AMP [cytosol] + strcoa [cytosol]

17. fatty-acid-CoA ligase (octadecenoate transport via vectoral Co-A coupling), EC 6.2.1.3
   ATP [cytosol] + CoA [cytosol] + H+ [extracellular space] + octadecenoate [extracellular space] -> PPi [cytosol] + H+ [cytosol] + AMP [cytosol] + Octadecenoyl-CoA [cytosol]

18. fatty-acid-CoA ligase (hexanoate transport via vectoral Co-A coupling), EC 6.2.1.3
   ATP [cytosol] + CoA [cytosol] + H+ [extracellular space] + Hexanoate [extracellular space] -> PPi [cytosol] + 2 H+ [cytosol] + AMP [cytosol] + Hexanoyl-CoA [cytosol]

19. fatty-acid-CoA ligase (octanoate transport via vectoral Co-A coupling), EC 6.2.1.3
   ATP [cytosol] + CoA [cytosol] + H+ [extracellular space] + octanoate [extracellular space] -> PPi [cytosol] + 2 H+ [cytosol] + AMP [cytosol] + Octanoyl-CoA [cytosol]

20. octanoyl-CoA ligase, EC 6.2.1.3
   ATP + CoA + octanoate -> PPi + H+ + AMP + Octanoyl-CoA  (cytosol)

21. fatty-acid--CoA ligase (octadecynoate), EC 6.2.1.3
   ATP + CoA + octadecynoate -> PPi + AMP + Octadecynoyl-CoA  (cytosol)

22. acyl-coenzyme A ligase, EC 6.2.1.3
   ATP + CoA + ocdca -> PPi + H+ + AMP + strcoa  (cytosol)

23. acyl-coenzyme A ligase, EC 6.2.1.3
   ATP + CoA + ddca -> PPi + H+ + AMP + Lauroyl-CoA  (cytosol)

24. fatty-acid--CoA ligase (decanoate), peroxisomal, EC 6.2.1.3
   ATP + CoA + Decanoate -> PPi + H+ + AMP + Decanoyl-CoA  (cytosol)

25. fatty-acid--CoA ligase (Iso-C16:1), EC 6.2.1.3
   ATP + CoA + Fatty acid (Iso-C16:1) <-> PPi + H+ + AMP + Iso-C16:1 CoA  (cytosol)

26. fatty-acid--CoA ligase (anteiso-C17:1), EC 6.2.1.3
   ATP + CoA + Fatty acid (Anteiso-C17:1) <-> PPi + H+ + AMP + Anteiso-C17:1 CoA  (cytosol)

27. fatty-acid--CoA ligase (Iso-C17:1), EC 6.2.1.3
   ATP + CoA + Fatty acid (Iso-C17:1) <-> PPi + H+ + AMP + Iso-C17:1 CoA  (cytosol)

28. fatty-acid--CoA ligase (Iso-C14:0), EC 6.2.1.3
   ATP + CoA + fa1 -> PPi + AMP + Iso-C14:0 CoA  (cytosol)

29. fatty-acid--CoA ligase (anteiso-C15:0), EC 6.2.1.3
   ATP + CoA + fa4 -> PPi + AMP + Anteiso-C15:0 CoA  (cytosol)

30. fatty-acid--CoA ligase (Iso-C15:0), EC 6.2.1.3
   ATP + CoA + fa3 -> PPi + AMP + Iso-C15:0 CoA  (cytosol)

31. fatty-acid--CoA ligase (Iso-C16:0), EC 6.2.1.3
   ATP + CoA + fa6 -> PPi + AMP + Iso-C16:0 CoA  (cytosol)

32. fatty-acid--CoA ligase (Iso-C17:0), EC 6.2.1.3
   ATP + CoA + fa11 -> PPi + AMP + Iso-C17:0 CoA  (cytosol)

33. acyl coa transferase (c18:1(c9)), EC 6.2.1.3
   ATP + CoA + Oleate -> PPi + H+ + AMP + cis-octadec-9-enoyl-coa  (cytosol)